CP032419 (sDiegoMart/coralme): Exchange and demand reactions
Organism: an organism or community that the file does not name
243 reactions.

Boundary reactions, extracellular space, both ways: D-Glucose; H2O; H+; Phosphate; Ammonium; Fe3+; Potassium; Magnesium; Mn2+; Co2+; Zinc; CO2; Cu2+; O2; Fe2+; Sulfate; Sodium; Cadmium; Nickel; Nitrogen.

Boundary reactions, extracellular space, closed by default: 2-Phosphoglycolate; 3,4-Dihydroxybenzoate; 3 Hydroxyphenylacetic acid; 3-Methylbutanoic acid; 3-Oxoadipate; 4-Hydroxy-benzyl alcohol; 4-Hydroxybenzoate; Chloride; L-Arabinose; 4-Aminobutanoate; Acetoacetate; Acetaldehyde; N-Acetyl-D-glucosamine; Acetate; Choline; Cis-Aconitate; R Acetoin; Adenosine; Inosine; Adenine; Acetamide; 2-Oxoglutarate; L-Malate; D-Alanine; L-Glutamine; Allantoin; Cys-Gly; Maltose; Maltotriose; Ornithine; Beta-Alanine; Cellobiose; Methanol; Butanesulfonate; Butanesulfonate; Butyrate (n-C4:0); Benzoate; Calcium; 1,5-Diaminopentane; Choline sulfate; Citrate; Succinate; Formate; P-Cresol; L-Carnitine; Cu+; Cyanate; Deoxyadenosine; Decanoate (n-C10:0); Dodecanoate (n-C12:0); 2-Dehydro-3-deoxy-D-gluconate; D-Lactate; Dimethyl sulfide; Dimethyl sulfoxide; Deoxyribose; D-Serine; D-Galacturonate; Hexadecanoate (n-C16:0); Hexadecenoate (n-C16:1); Octadecanoate (n-C18:0); Octadecenoate (n-C18:1); Tetradecanoate (n-C14:0); Ethanolamine; Ethanesulfonate; Ethanol; H2; Fe(III)dicitrate; Ferric 2,3-dihydroxybenzoylserine; Enterochelin; Fe-enterobactin; D-Fructose; Fumarate; Sn-Glycero-3-phosphocholine; Sn-Glycero-3-phospho-1-inositol; Glycerophosphoserine; D-Galactose; D-Galactonate; D-Galactarate; D-Glucosamine; D-Glucarate; D-Glucuronate; Glycerol 3-phosphate; D-Glyceraldehyde; Glycine betaine; Glycerol 2-phosphate; Glycerol; Guanosine; Guanine; Hydrogen sulfide; Protoheme; Hexanesulfonate; L-Homoserine; Hypoxanthine; Hexanoate (n-C6:0); Taurine; Isocitrate; Indole; Myo-Inositol; Isethionic acid; Lactose; L-Cysteate; L-Lactate; Maltoheptaose; Maltohexaose; Maltopentaose; Maltotetraose; D-Mannose 1-phosphate; D-Mannose; Molybdate; Methanesulfonate; NMN; Nitrite; N Ribosylnicotinamide; Nitrate; Nitric oxide; Uridine; Oxaloacetate; Octanoate (n-C8:0); Orotate; Phenylacetic acid; Phthiocerol dimycocerosate A (Mtb); Propionate (n-C3:0); 1-Propanol; Phenylpropanoate; Phosphonate; L-Prolinylglycine; Putrescine; Pyruvate; Urate; Spermidine; Urea; D-Ribose; Salmochelin-S4-Fe-III; Salmochelin-S4; D-Sorbitol; Shikimate; Sulfite; Sulfoacetate; D-tartrate; Toluene; Trehalose; Thiosulfate; Tetradecenoate (n-C14:1); Vanillin; Vanillate; Xanthine; Xanthosine; D-Xylose; Deoxycytidine; Hg2+.

Boundary reactions, extracellular space, closed by default: Tungstate; Selenite; Selenate; (R)-Pantothenate; Cob(I)alamin; Thymidine; Nicotinate; 4-aminobenzoyl-glutamate.

Boundary reactions, extracellular space, leaves the system: L-Leucine; L-Alanine; Glycine; L-Serine; L-Threonine; L-Arginine; L-Lysine; L-Aspartate; L-Phenylalanine; L-Proline; Cytosine; L-Glutamate; Glycolate; L-Histidine; 4-Hydroxyphenylacetate; L-Isoleucine; L-Methionine; L-Tryptophan; L-Tyrosine; L-Valine; Uracil; L-Cysteine; Thiamin; 5'-Deoxyadenosine; 2-heptyl-3-hydroxy-4-quinolone; 4-Amino-4-deoxy-L-arabinose modified core oligosaccharide lipid A; Core oligosaccharide lipid A; 4-Amino-4-deoxy-L-arabinose modified core oligosaccharide lipid A (G. metallireducens, variant 1); Pseudomonas aeruginosa KDO2-lipidA; Phosphoethanolamine KDO(2)-lipid (A); Cold adapted KDO(2)-lipid (A); KDO(2)-lipid (A); Arsenate; Arsenite; Diphosphate; D-Malate; Deoxyinosine; Deoxyuridine; Cytidine; Deoxyguanosine; Oxalate; reduced pyocyanin; 5-methylphenazine-1-carboxylic acid betaine; reduced phenazine-1-carboxylic acid; Glyoxylate; D-Fructose 6-phosphate; D-Glucose 6-phosphate; D-Glucose 1-phosphate; 2-Oxobutanoate; L-Asparagine; Glycogen; D-Gluconate; DAMP; Malonate; D-Mannitol; Itaconate; N-Acetyl-L-glutamate; Salicylate; (R)-3-Hydroxybutanoate; trans-4-Hydroxy-L-proline; Citraconate; L-alanylglycine; gly-pro-L; gly-glu-L; Sucrose.